One subsystem of Model Exported from COBRA Toolbox (hongzhonglu/yeast_GEM_multi_omics_analysis), a genome-scale metabolic model of Saccharomyces cerevisiae S288C: 41 reactions and 1 gene.

1. ceramide-2' (sphinganine:n-C24:0OH) transport
   ceramide-2' (C24) (s_0487) <=> ceramide-2' (C24) (s_0488)  (cytoplasm)

2. ceramide-2' (sphinganine:n-C26:0OH) transport
   ceramide-2' (C26) (s_0490) <=> ceramide-2' (C26) (s_0491)  (cytoplasm)

3. ceramide-3 (Phytosphingosine:n-C24:0OH) transport
   ceramide-3 (C24) (s_0493) <=> ceramide-3 (C24) (s_0494)  (cytoplasm)

4. ceramide-3 (Phytosphingosine:n-C26:0OH) transport
   ceramide-3 (C26) (s_0496) <=> ceramide-3 (C26) (s_0497)  (cytoplasm)

5. ceramide transport
   ceramide-1 (C24) (s_0476) <=> ceramide-1 (C24) (s_0475)  (cytoplasm)

6. ceramide transport
   ceramide-2 (C24) (s_0482) <=> ceramide-2 (C24) (s_0481)  (cytoplasm)

7. ceramide transport
   ceramide-4 (C24) (s_0500) <=> ceramide-4 (C24) (s_0499)  (cytoplasm)

8. ceramide transport
   ceramide-1 (C26) (s_0479) <=> ceramide-1 (C26) (s_0478)  (cytoplasm)

9. ceramide transport
   ceramide-2 (C26) (s_0485) <=> ceramide-2 (C26) (s_0484)  (cytoplasm)

10. ceramide transport
   ceramide-4 (C26) (s_0503) <=> ceramide-4 (C26) (s_0502)  (cytoplasm)

11. IPC transport
   inositol-P-ceramide A (C24) (s_0895) <=> inositol-P-ceramide A (C24) (s_0894)  (cytoplasm)

12. IPC transport
   inositol-P-ceramide B (C24) (s_0901) <=> inositol-P-ceramide B (C24) (s_0900)  (cytoplasm)

13. IPC transport
   inositol-P-ceramide B' (C24) (s_0907) <=> inositol-P-ceramide B' (C24) (s_0906)  (cytoplasm)

14. IPC transport
   inositol-P-ceramide C (C24) (s_0913) <=> inositol-P-ceramide C (C24) (s_0912)  (cytoplasm)

15. IPC transport
   inositol-P-ceramide D (C24) (s_0919) <=> inositol-P-ceramide D (C24) (s_0918)  (cytoplasm)

16. IPC transport
   inositol-P-ceramide A (C26) (s_0898) <=> inositol-P-ceramide A (C26) (s_0897)  (cytoplasm)

17. IPC transport
   inositol-P-ceramide B (C26) (s_0904) <=> inositol-P-ceramide B (C26) (s_0903)  (cytoplasm)

18. IPC transport
   inositol-P-ceramide B' (C26) (s_0910) <=> inositol-P-ceramide B' (C26) (s_0909)  (cytoplasm)

19. IPC transport
   inositol-P-ceramide C (C26) (s_0916) <=> inositol-P-ceramide C (C26) (s_0915)  (cytoplasm)

20. IPC transport
   inositol-P-ceramide D (C26) (s_0922) <=> inositol-P-ceramide D (C26) (s_0921)  (cytoplasm)

21. M(IP)2C transport
   inositol phosphomannosylinositol phosphoceramide A (C24) (s_0862) <=> inositol phosphomannosylinositol phosphoceramide A (C24) (s_0861)  (cytoplasm)

22. M(IP)2C transport
   inositol phosphomannosylinositol phosphoceramide B (C24) (s_0868) <=> inositol phosphomannosylinositol phosphoceramide B (C24) (s_0867)  (cytoplasm)

23. M(IP)2C transport
   inositol phosphomannosylinositol phosphoceramide B' (C24) (s_0874) <=> inositol phosphomannosylinositol phosphoceramide B' (C24) (s_0873)  (cytoplasm)

24. M(IP)2C transport
   inositol phosphomannosylinositol phosphoceramide C (C24) (s_0880) <=> inositol phosphomannosylinositol phosphoceramide C (C24) (s_0879)  (cytoplasm)

25. M(IP)2C transport
   inositol phosphomannosylinositol phosphoceramide D (C24) (s_0886) <=> inositol phosphomannosylinositol phosphoceramide D (C24) (s_0885)  (cytoplasm)

26. M(IP)2C transport
   inositol phosphomannosylinositol phosphoceramide A (C26) (s_0865) <=> inositol phosphomannosylinositol phosphoceramide A (C26) (s_0864)  (cytoplasm)

27. M(IP)2C transport
   inositol phosphomannosylinositol phosphoceramide B (C26) (s_0871) <=> inositol phosphomannosylinositol phosphoceramide B (C26) (s_0870)  (cytoplasm)

28. M(IP)2C transport
   inositol phosphomannosylinositol phosphoceramide B' (C26) (s_0877) <=> inositol phosphomannosylinositol phosphoceramide B' (C26) (s_0876)  (cytoplasm)

29. M(IP)2C transport
   inositol phosphomannosylinositol phosphoceramide C (C26) (s_0883) <=> inositol phosphomannosylinositol phosphoceramide C (C26) (s_0882)  (cytoplasm)

30. M(IP)2C transport
   inositol phosphomannosylinositol phosphoceramide D (C26) (s_0889) <=> inositol phosphomannosylinositol phosphoceramide D (C26) (s_0888)  (cytoplasm)

31. MIPC transport
   mannosylinositol phosphorylceramide A (C24) (s_1117) <=> mannosylinositol phosphorylceramide A (C24) (s_1116)  (cytoplasm)

32. MIPC transport
   mannosylinositol phosphorylceramide B (C24) (s_1123) <=> mannosylinositol phosphorylceramide B (C24) (s_1122)  (cytoplasm)

33. MIPC transport
   mannosylinositol phosphorylceramide B' (C24) (s_1129) <=> mannosylinositol phosphorylceramide B' (C24) (s_1128)  (cytoplasm)

34. MIPC transport
   mannosylinositol phosphorylceramide C (C24) (s_1135) <=> mannosylinositol phosphorylceramide C (C24) (s_1134)  (cytoplasm)

35. MIPC transport
   mannosylinositol phosphorylceramide D (C24) (s_1141) <=> mannosylinositol phosphorylceramide D (C24) (s_1140)  (cytoplasm)

36. MIPC transport
   mannosylinositol phosphorylceramide A (C26) (s_1120) <=> mannosylinositol phosphorylceramide A (C26) (s_1119)  (cytoplasm)

37. MIPC transport
   mannosylinositol phosphorylceramide B (C26) (s_1126) <=> mannosylinositol phosphorylceramide B (C26) (s_1125)  (cytoplasm)

38. MIPC transport
   mannosylinositol phosphorylceramide B' (C26) (s_1132) <=> mannosylinositol phosphorylceramide B' (C26) (s_1131)  (cytoplasm)

39. MIPC transport
   mannosylinositol phosphorylceramide C (C26) (s_1138) <=> mannosylinositol phosphorylceramide C (C26) (s_1137)  (cytoplasm)

40. MIPC transport
   mannosylinositol phosphorylceramide D (C26) (s_1144) <=> mannosylinositol phosphorylceramide D (C26) (s_1143)  (cytoplasm)

41. UDP-N-acetylglucosamine transporter YEA4
   UDP-N-acetyl-alpha-D-glucosamine (s_3764) <=> UDP-N-acetyl-alpha-D-glucosamine (s_4025)  (cytoplasm)
   Genes: YEA4 [YEL004W]
   Note: added after new annotation (PR #142)

Subsystem: Transport [er, g]